D-Alanine metabolism in Thermoanaerobacterium thermosaccharolyticum (strain ATCC 7956 / DSM 571 / NCIB 9385 / NCA 3814)
Subsystem of Path2Models BMID000000141508, a genome-scale metabolic model of Thermoanaerobacterium thermosaccharolyticum (strain ATCC 7956 / DSM 571 / NCIB 9385 / NCA 3814). It holds 2 reactions and 4 genes.
The model assigns no subsystems; reactions are grouped by the KEGG pathway of their KEGG reaction, so a group may be only a fragment of its pathway. Arrows are two-way because the pipeline did not curate directions.

- H(+) + D-alanyl-D-alanine + ADP + phosphate <=> 2 D-alanine zwitterion + ATP in the intracellular. D-alanine:D-alanine ligase (ADP-forming) (EC 6.3.2.4), encoded by TTHE_RS01085 or MetaCyc_GHGH_233_MONOMER. KEGG R01150.
- D-alanine zwitterion <=> L-alanine zwitterion in the intracellular. alanine racemase (EC 5.1.1.1), encoded by alr or MetaCyc_GHGH_569_MONOMER. KEGG R00401.